D-Alanine metabolism in Ligilactobacillus agilis
Subsystem of Lactobacillus agilis strain UMNLA3 (Tjmoutinho/Lactobacillus), a genome-scale metabolic model of Ligilactobacillus agilis. It holds 3 reactions and 2 genes.
The model file names no subsystems; reactions are grouped by the subsystem or pathway that their identifiers have in BiGG, VMH, KEGG or MetaCyc, so a group may be only a fragment of its pathway.

reaction | equation | compartment | EC | gene rule | PMID
rxn00283_c: alanine racemase | L-Alanine <-> D-Alanine | cytosol | 5.1.1.1 | 1601_._12_._peg_._413 | -
rxn00849_c: D-Alanine:2-oxoglutarate aminotransferase | 2-Oxoglutarate + D-Alanine <-> Pyruvate + D-Glutamate | cytosol | 2.6.1.21 | 1601_._12_._peg_._250 | -
rxn00851_c: D-AlanineD-Alanine ligase (ADP-forming) | ATP + 2 D-Alanine -> ADP + Phosphate + H+ + Ala-Ala | cytosol | 6.3.2.4 | - | -